Reactions with no subsystem in an organism or community that the file does not name (part 2 of 2)
Subsystem of MGYG000311580.gff (ParkinsonLab/ChickenGIT_modeling), a genome-scale metabolic model of an organism or community that the file does not name. It holds 288 reactions and 34 genes.

122. anteisoheptadecanoyl-CDPdiacylglycerol-serine O-phosphatidyltransferase, EC 2.7.8.8
   L-Serine + CDP-1,2-dianteisoheptadecanoylglycerol → 2 H+ + CMP + Dianteisoheptadecanoylphosphatidylserine  (cytosol)

123. anteisoheptadecanoyl-phosphatidylserine decarboxylase, EC 4.1.1.65
   2 H+ + Dianteisoheptadecanoylphosphatidylserine ⇌ CO2 + Dianteisoheptadecanoylphosphatidylethanolamine  (cytosol)

124. anteisoheptadecanoyl-CDPdiacylglycerol:sn-glycerol-3-phosphate 3-phosphatidyltransferase, EC 2.7.8.5
   Glycerol-3-phosphate + CDP-1,2-dianteisoheptadecanoylglycerol ⇌ CMP + Dianteisoheptadecanoylphosphatidylglycerophosphate  (cytosol)

125. anteisoheptadecanoyl-Phosphatidylglycerophosphate phosphohydrolase, EC 3.1.3.27
   H2O + Dianteisoheptadecanoylphosphatidylglycerophosphate → H+ + Phosphate + Dianteisoheptadecanoylphosphatidylglycerol  (cytosol)

126. anteisoheptadecanoyl-phosphatidic acid phosphatase, EC 3.1.3.4
   H2O + 1,2-dianteisoheptadecanoyl-sn-glycerol 3-phosphate → H+ + Phosphate + 1,2-Dianteisoheptadecanoyl-sn-glycerol  (cytosol)

127. anteisoheptadecanoyl-UDP-glucosyltransferase (monoglucosyl)
   UDP-glucose + 1,2-Dianteisoheptadecanoyl-sn-glycerol ⇌ UDP + Monoglucosyl-1,2 dianteisoheptadecanoylglycerol  (cytosol)

128. anteisoheptadecanoyl-UDP-glucosyltransferase (diglucosyl)
   UDP-glucose + Monoglucosyl-1,2 dianteisoheptadecanoylglycerol ⇌ UDP + Diglucosyl-1,2 dianteisoheptadecanoylglycerol  (cytosol)

129. 2-oxoglutarate synthase (rev), EC 1.2.7.3
   CO2 + H+ + Succinyl-CoA + 2 Reducedferredoxin ⇌ 2-Oxoglutarate + CoA + 2 Oxidizedferredoxin  (cytosol)

130. L-Alanine:2-oxoglutarate aminotransferase, EC 2.6.1.2
   2-Oxoglutarate + L-Alanine ⇌ Pyruvate + L-Glutamate  (cytosol)

131. pyruvate reversible transport via proton symport
   H+ [extracellular space] + Pyruvate [extracellular space] ⇌ Pyruvate [cytosol] + H+ [cytosol]

132. glutamate racemase, EC 5.1.1.3
   L-Glutamate ⇌ D-Glutamate  (cytosol)

133. L-Ornithine:2-oxo-acid aminotransferase, EC 2.6.1.13
   2-Oxoglutarate + Ornithine ⇌ L-Glutamate + L-Glutamate5-semialdehyde  (cytosol)

134. L-Glutamate:L-cysteine gamma-ligase (ADP-forming), EC 6.3.2.2
   ATP + L-Glutamate + L-Cysteine → H+ + ADP + Phosphate + gamma-Glutamylcysteine  (cytosol)

135. gamma-L-Glutamyl-L-cysteine:glycine ligase (ADP-forming), EC 6.3.2.3
   ATP + Glycine + gamma-Glutamylcysteine → H+ + ADP + Phosphate + GSH  (cytosol)

136. 4-Aminobutanoate:2-oxoglutarate aminotransferase, EC 2.6.1.19
   2-Oxoglutarate + GABA ⇌ L-Glutamate + 4-Oxobutanoate  (cytosol)

137. 4-(Glutamylamino)butanoate amidohydrolase, EC 3.5.1.94
   H2O + gamma-Glutamyl-GABA ⇌ L-Glutamate + GABA  (cytosol)

138. Succinate-semialdehyde:NADP+ oxidoreductase, EC 1.2.1.79
   H2O + NADP + 4-Oxobutanoate → 2 H+ + NADPH + Succinate  (cytosol)

139. L-glutamate 5-semialdehyde dehydratase (spontaneous)
   L-Glutamate5-semialdehyde → H+ + H2O + 1-Pyrroline-5-carboxylate  (cytosol)

140. L-Proline:NAD+ 5-oxidoreductase, EC 1.5.1.2
   2 H+ + NADH + 1-Pyrroline-5-carboxylate → NAD + L-Proline  (cytosol)

141. proline oxidase, EC 1.5.1.2
   L-Proline + Ubiquinone-8 → H+ + Ubiquinol-8 + 1-Pyrroline-5-carboxylate  (cytosol)

142. methylene tetrahydrofolate reductase (bifurcating)
   2 NAD + 2 Reducedferredoxin + 5-Methyltetrahydrofolate ⇌ 2 NADH + 5-10-Methylenetetrahydrofolate + 2 Oxidizedferredoxin  (cytosol)

143. Lead (Pb+2) ABC transporter
   H2O [cytosol] + ATP [cytosol] + Pb [cytosol] → H+ [cytosol] + ADP [cytosol] + Phosphate [cytosol] + Pb [extracellular space]
   Genes: MGYG000311580_18_12189_14240 or MGYG000311580_20_37071_34858

144. H+/K+ gastric/non-gastric P-ATPase and ABC ATPase
   H2O [cytosol] + ATP [cytosol] + K+ [extracellular space] → ADP [cytosol] + Phosphate [cytosol] + H+ [extracellular space] + K+ [cytosol]
   Genes: MGYG000311580_24_18784_16127 or MGYG000311580_34_3057_373

145. Na+/K+-exchanging ATPase
   H2O [cytosol] + ATP [cytosol] + K+ [extracellular space] + Na+ [cytosol] → H+ [cytosol] + ADP [cytosol] + Phosphate [cytosol] + K+ [cytosol] + Na+ [extracellular space]
   Genes: MGYG000311580_24_18784_16127 or MGYG000311580_34_3057_373

146. potassium sodium antiporter
   K+ [cytosol] + Na+ [extracellular space] ⇌ K+ [extracellular space] + Na+ [cytosol]
   Genes: MGYG000311580_28_14641_13283

147. L-arabinose transport via ABC system
   H2O [cytosol] + ATP [cytosol] + D-Arabinose [extracellular space] → H+ [cytosol] + ADP [cytosol] + Phosphate [cytosol] + D-Arabinose [cytosol]
   Genes: MGYG000311580_6_35883_36947

148. rxn11140
   H2O [cytosol] + ATP [cytosol] + Maltodextrin [extracellular space] → H+ [cytosol] + ADP [cytosol] + Phosphate [cytosol] + Maltodextrin [cytosol]
   Genes: MGYG000311580_6_35883_36947

149. ammonia transporter
   H+ [extracellular space] + NH3 [extracellular space] → H+ [cytosol] + NH3 [cytosol]
   Genes: MGYG000311580_8_34346_35635

150. D-Glucosamine transport via proton antiport
   H+ [extracellular space] + GLUM [cytosol] → H+ [cytosol] + GLUM [extracellular space]
   Genes: MGYG000311580_6_35883_36947

151. D-glucosamine transport via PEP:Pyr PTS
   Phosphoenolpyruvate [cytosol] + GLUM [extracellular space] → Pyruvate [cytosol] + D-Glucosamine phosphate [cytosol]
   Genes: MGYG000311580_6_35883_36947

152. Acetyl-CoA:D-glucosamine-6-phosphate N-acetyltransferase, EC 2.3.1.4
   Acetyl-CoA + D-Glucosamine phosphate → H+ + CoA + N-Acetyl-D-glucosamine 6-phosphate  (cytosol)

153. NADH-Ubiquinone Oxidoreductase (Na+ translocating)
   H+ [cytosol] + NADH [cytosol] + 2 Na+ [cytosol] + Ubiquinone-8 [cytosol] → NAD [cytosol] + 2 Na+ [extracellular space] + Ubiquinol-8 [cytosol]
   Genes: MGYG000311580_28_14644_13241

154. D-mannose transport via ABC system
   H2O [cytosol] + ATP [cytosol] + D-Mannose [extracellular space] → H+ [cytosol] + ADP [cytosol] + Phosphate [cytosol] + D-Mannose [cytosol]
   Genes: MGYG000311580_6_35925_36944

155. D-mannitol transport via ABC system
   H2O [cytosol] + ATP [cytosol] + D-Mannitol [extracellular space] → H+ [cytosol] + ADP [cytosol] + Phosphate [cytosol] + D-Mannitol [cytosol]
   Genes: MGYG000311580_6_35883_36947

156. folate ABC transporter
   H2O [cytosol] + ATP [cytosol] + Folate [extracellular space] → H+ [cytosol] + ADP [cytosol] + Phosphate [cytosol] + Folate [cytosol]
   Genes: MGYG000311580_27_19215_17557

157. H2Ot5
   H2O [extracellular space] ⇌ H2O [cytosol]

158. CO2 transporter via diffusion
   CO2 [extracellular space] ⇌ CO2 [cytosol]

159. O2 transport via diffusion
   O2 [extracellular space] ⇌ O2 [cytosol]

160. 5-Methylthio-D-ribose transport in/out via proton symport
   H+ [extracellular space] + 5-Methylthio-D-ribose [extracellular space] ⇌ H+ [cytosol] + 5-Methylthio-D-ribose [cytosol]

161. propionate transp or t in via proton symp or t, EC 2.A.20.-.-
   H+ [extracellular space] + Propionate [extracellular space] ⇌ H+ [cytosol] + Propionate [cytosol]

162. Urea transport via facilitate diffusion
   Urea [extracellular space] ⇌ Urea [cytosol]

163. (R)-Propane-1,2-diol transport via diffusion (extracellular to periplasm)
   (R)-1,2-Propanediol [cytosol] ⇌ (R)-1,2-Propanediol [extracellular space]

164. (S)-Propane-1,2-diol transport via diffusion (extracellular to periplasm)
   1,2-Propanediol [cytosol] ⇌ 1,2-Propanediol [extracellular space]

165. Cyanide transport via diffusion (extracellular to periplasm)
   HCN [cytosol] ⇌ HCN [extracellular space]

166. Dimethyl sulfoxide transport via diffusion (extracellular to periplasm)
   DMSO [cytosol] ⇌ DMSO [extracellular space]

167. Dimethyl sulfide transport via diffusion (extracellular to periplasm)
   Methyl sulfide [cytosol] ⇌ Methyl sulfide [extracellular space]

168. ethanol transport via diffusion (extracellular to periplasm)
   Ethanol [cytosol] ⇌ Ethanol [extracellular space]

169. Glyceraldehyde transport via diffusion (extracellular to periplasm)
   D-Glyceraldehyde [cytosol] ⇌ D-Glyceraldehyde [extracellular space]

170. hydrogen peroxide transport via diffusion (external)
   H2O2 [cytosol] ⇌ H2O2 [extracellular space]

171. h2s transport (periplasm)
   H+ [cytosol] + H2S [cytosol] ⇌ H+ [extracellular space] + H2S [extracellular space]

172. hydrogen transport via diffusion (extracellular to periplasm)
   H2 [cytosol] ⇌ H2 [extracellular space]

173. Indole transport via diffusion (extracellular to periplasm)
   indol [cytosol] ⇌ indol [extracellular space]

174. molybdate transport via diffusion (extracellular to periplasm)
   Molybdate [cytosol] ⇌ Molybdate [extracellular space]

175. nitrious oxide transport via diffusion (extracellular to periplasm)
   Nitrous oxide [cytosol] ⇌ Nitrous oxide [extracellular space]

176. nitric oxide transport via diffusion (extracellular to periplasm)
   NO [cytosol] ⇌ NO [extracellular space]

177. propanal transport via diffusion (extracellular to periplasm)
   Propanal [cytosol] ⇌ Propanal [extracellular space]

178. Trimethylamine N-oxide transport via diffusion (extracellular to periplasm)
   (CH3)3NO [cytosol] ⇌ (CH3)3NO [extracellular space]

179. Methanethiol Transport
   MTTL [extracellular space] ⇌ MTTL [cytosol]

180. Methane Transport
   Methane [extracellular space] ⇌ Methane [cytosol]

181. CO transporter via diffusion
   H+ [extracellular space] + CO [cytosol] ⇌ H+ [cytosol] + CO [extracellular space]

182. Methanol diffusion
   Methanol [extracellular space] ⇌ Methanol [cytosol]

183. methanol:NAD+ oxidoreductase, EC 1.1.1.244
   NAD + Methanol ⇌ H+ + NADH + Formaldehyde  (cytosol)

184. formaldehyde transport via diffusion (extracellular to periplasm)
   Formaldehyde [cytosol] ⇌ Formaldehyde [extracellular space]

185. Nitrogen exchange, diffusion
   N2 [extracellular space] ⇌ N2 [cytosol]

186. Ex16
   hn [extracellular space] ⇌ hn [cytosol]

187. TrnRxn_cpd03662
   n-Butanol [cytosol] ⇌ n-Butanol [extracellular space]

188. Acetone diffusion
   Acetone [cytosol] ⇌ Acetone [extracellular space]

189. rxn90023_c0
   1,3-Propanediol [cytosol] ⇌ 1,3-Propanediol [extracellular space]

190. ATP:NAD+ 2'-phosphotransferase, EC 2.7.1.23
   ATP + NAD → H+ + ADP + NADP  (cytosol)

191. ATP:oxaloacetate carboxy-lyase (transphosphorylating;phosphoenolpyruvate-forming), EC 4.1.1.49
   ATP + Oxaloacetate ⇌ CO2 + ADP + Phosphoenolpyruvate  (cytosol)

192. 2-phospho-D-glycerate hydro-lyase (phosphoenolpyruvate-forming), EC 4.2.1.11
   2-Phospho-D-glycerate ⇌ H2O + Phosphoenolpyruvate  (cytosol)

193. D-glucose transport via PEP:Pyr PTS
   Phosphoenolpyruvate [cytosol] + D-Glucose [extracellular space] → Pyruvate [cytosol] + D-glucose-6-phosphate [cytosol]

194. acetyl-CoA:oxaloacetate C-acetyltransferase (thioester-hydrolysing), EC 2.3.3.3, 2.3.3.16, 2.3.3.1, 4.1.3.7
   H2O + Acetyl-CoA + Oxaloacetate → H+ + CoA + Citrate  (cytosol)

195. UDP-N-acetyl-D-glucosamine 2-epimerase, EC 5.1.3.14
   UDP-N-acetylglucosamine ⇌ UDP-N-acetyl-D-mannosamine  (cytosol)

196. L-ornithine carboxy-lyase (putrescine-forming), EC 4.1.1.17
   H+ + Ornithine → CO2 + Putrescine  (cytosol)

197. 4-methyl-2-oxopentanoate:NAD+ oxidoreductase (CoA-mehtylpropanoylating), EC 1.2.1.25
   NAD + CoA + 4MOP → CO2 + NADH + Isovaleryl-CoA  (cytosol)

198. b-ketoacyl synthetase (Iso-C17:0)
   17 H+ + 12 NADPH + Isovaleryl-CoA + 6 Malonyl-CoA → 6 CO2 + 5 H2O + 12 NADP + 7 CoA + fa11  (cytosol)

199. FACOAL170(ISO), EC 6.2.1.3
   ATP + CoA + fa11 → AMP + PPi + fa11coa  (cytosol)

200. Dimethylallyl-diphosphate:isopentenyl-diphosphate, EC 2.5.1.1
   Isopentenyldiphosphate + DMAPP ⇌ H+ + PPi + Geranyldiphosphate  (cytosol)

201. Geranyl-diphosphate:isopentenyl-diphosphate geranyltrans-transferase, EC 2.5.1.10
   Isopentenyldiphosphate + Geranyldiphosphate → H+ + PPi + Farnesyldiphosphate  (cytosol)

202. Farnesyl diphosphate:Isopentenyl diphosphate farnesyl cistransferase, EC 2.5.1.-
   Isopentenyldiphosphate + Farnesyldiphosphate → H+ + PPi + trans,trans,cis-Geranylgeranyl diphosphate  (cytosol)

203. sedoheptulose-7-phosphate:D-glyceraldehyde-3-phosphate glyceronetransferase, EC 2.2.1.2
   Glyceraldehyde3-phosphate + Sedoheptulose7-phosphate ⇌ D-fructose-6-phosphate + D-Erythrose4-phosphate  (cytosol)

204. ATP:dTDP phosphotransferase, EC 2.7.4.6
   ATP + dTDP ⇌ ADP + TTP  (cytosol)

205. ATP:dUDP phosphotransferase, EC 2.7.4.6
   ATP + dUDP ⇌ ADP + dUTP  (cytosol)

206. (S)-3-methyl-2-oxopentanoate:NAD+ 2-oxidoreductase (CoA-methylbutanoylating), EC 1.2.1.25
   NAD + CoA + 3MOP → CO2 + NADH + 2-Methylbutyryl-CoA  (cytosol)

207. b-ketoacyl synthetase (Anteiso-C17:0)
   17 H+ + 12 NADPH + 2-Methylbutyryl-CoA + 6 Malonyl-CoA → 6 CO2 + 5 H2O + 12 NADP + 7 CoA + fa12  (cytosol)

208. FACOAL170(anteiso), EC 6.2.1.3
   ATP + CoA + fa12 → AMP + PPi + fa12coa  (cytosol)

209. UDP-N-acetylmuramate:NADP+ oxidoreductase, EC 1.3.1.98, 1.1.1.158
   H+ + NADH + UDP-N-acetylglucosamine enolpyruvate → NAD + UDP-MurNAc  (cytosol)

210. 2-Amino-4-hydroxy-6-(erythro-1,2,3-trihydroxypropyl) dihydropteridine triphosphate phosphohydrolase (alkaline optimum), EC 3.1.3.2, 3.1.3.1
   3 H2O + 7,8-Dihydroneopterin 3'-triphosphate → 2 H+ + 3 Phosphate + Dihydroneopterin  (cytosol)

211. 2-amino-4-hydroxy-6-(D-erythro-1,2,3-trihydroxypropyl)-7,8-dihydropteridine glycolaldehyde-lyase, EC 4.1.2.25
   Dihydroneopterin → Glycolaldehyde + 6-hydroxymethyl dihydropterin  (cytosol)

212. glycolaldehyde:NAD+ oxidoreductase, EC 1.2.1.21
   H2O + NAD + Glycolaldehyde ⇌ 2 H+ + NADH + Glycolate  (cytosol)

213. sulfate-transporting ATPase, EC 3.6.3.25
   H2O [cytosol] + ATP [cytosol] + Sulfate [extracellular space] → H+ [cytosol] + ADP [cytosol] + Phosphate [cytosol] + Sulfate [cytosol]

214. nonpolar-amino-acid-transporting ATPase, EC 3.6.3.22
   H2O [cytosol] + ATP [cytosol] + L-Proline [extracellular space] → H+ [cytosol] + ADP [cytosol] + Phosphate [cytosol] + L-Proline [cytosol]

215. Riboflavin permease
   Riboflavin [extracellular space] ⇌ Riboflavin [cytosol]

216. ATP:riboflavin 5'-phosphotransferase, EC 2.7.1.26
   ATP + Riboflavin → H+ + ADP + FMN  (cytosol)

217. ATP:FMN adenylyltransferase, EC 2.7.7.2
   ATP + FMN ⇌ PPi + FAD  (cytosol)

218. TYRt6, EC 2.A.3.1.-
   H+ [extracellular space] + L-Tyrosine [extracellular space] ⇌ H+ [cytosol] + L-Tyrosine [cytosol]

219. PHEt6, EC 2.A.3.1.-
   H+ [extracellular space] + L-Phenylalanine [extracellular space] ⇌ H+ [cytosol] + L-Phenylalanine [cytosol]

220. chorismate transport in/out via proton symport
   H+ [extracellular space] + Chorismate [extracellular space] ⇌ H+ [cytosol] + Chorismate [cytosol]

221. para-aminobenzoate synthetase component II
   L-Glutamine + Chorismate → Pyruvate + H+ + L-Glutamate + ABEE  (cytosol)

222. Chorismate pyruvatemutase, EC 5.4.99.5
   Chorismate → Prephenate  (cytosol)

223. Prephenate:NAD+ oxidoreductase(decarboxylating), EC 1.3.1.12
   NAD + Prephenate → CO2 + NADH + p-hydroxyphenylpyruvate  (cytosol)

224. L-tryptophan transport in via proton symport, EC 2.A.3.1.-
   H+ [extracellular space] + L-Tryptophan [extracellular space] ⇌ H+ [cytosol] + L-Tryptophan [cytosol]

225. Chloride/proton antiport
   H+ [cytosol] + 2 Cl- [extracellular space] ⇌ H+ [extracellular space] + 2 Cl- [cytosol]

226. phosphoribosylaminoimidazole carboxylase (ATP-dependent)
   CO2 + H2O + ATP + AIR → 2 H+ + ADP + Phosphate + 5'-Phosphoribosyl-4-carboxy-5-aminoimidazole  (cytosol)

227. diaminopimelate dehydrogenase
   2 H+ + NADPH + NH3 + tetrahydrodipicolinate ⇌ NADP + meso-2,6-Diaminopimelate  (cytosol)

228. ATP phosphohydrolase (polar-amino-acid-importing), EC 3.6.3.21
   H2O [cytosol] + ATP [cytosol] + L-Serine [extracellular space] → H+ [cytosol] + ADP [cytosol] + Phosphate [cytosol] + L-Serine [cytosol]

229. acetyl-CoA carboxylase carboxyl transferase subunit alpha
   CO2 + H2O + ATP + Acetyl-CoA → 2 H+ + ADP + Phosphate + Malonyl-CoA  (cytosol)

230. b-ketoacyl synthetase (octadecanoate)
   23 H+ + 16 NADPH + Acetyl-CoA + 8 Malonyl-CoA → 8 CO2 + 7 H2O + 16 NADP + 9 CoA + ocdca  (cytosol)

231. acyl-coenzyme A ligase, EC 6.2.1.3
   ATP + CoA + ocdca → H+ + AMP + PPi + strcoa  (cytosol)

232. Na(+)-translocating ferredoxin:NAD(+) oxidoreductase complex
   H+ [cytosol] + NAD [cytosol] + 2 Na+ [cytosol] + 2 Reducedferredoxin [cytosol] → NADH [cytosol] + 2 Na+ [extracellular space] + 2 Oxidizedferredoxin [cytosol]

233. L-arogenate hydro-lyase (decarboxylating; L-phenylalanine-forming), EC 4.2.1.51
   H+ + Pretyrosine → CO2 + H2O + L-Phenylalanine  (cytosol)

234. ATP:shikimate 3-phosphotransferase, EC 2.7.1.71
   ATP + Shikimate → H+ + ADP + 3-phosphoshikimate  (cytosol)

235. Shikimate:NADP+ 3-oxidoreductase, EC 1.1.1.25
   NADP + Shikimate ⇌ H+ + NADPH + 3-Dehydroshikimate  (cytosol)

236. 3-Dehydroquinate hydro-lyase, EC 4.2.1.10
   5-Dehydroquinate → H2O + 3-Dehydroshikimate  (cytosol)

237. ATP:dADP phosphotransferase, EC 2.7.4.6
   ATP + dADP ⇌ ADP + dATP  (cytosol)

238. alpha-D-galactosidase, EC 3.2.1.22
   H2O + Melibiose → beta-D-Glucose + alpha-D-Galactose  (cytosol)

239. ATP:beta-D-glucose 6-phosphotransferase, EC 2.7.1.1, 2.7.1.2
   beta-D-Glucose + ATP → H+ + ADP + beta-D-Glucose 6-phosphate  (cytosol)

240. ATP:alpha-D-glucose 6-phosphotransferase, EC 2.7.1.1, 2.7.1.2
   ATP + ALPHA-D-GLUCOSE → H+ + ADP + 6-O-phosphonato-alpha-D-glucopyranose  (cytosol)

241. 3-alpha hydroxysteroid dehydrogenase, NAD+ dependent, EC 1.1.1.52
   NAD [cytosol] + Cholate [extracellular space] ⇌ H+ [cytosol] + NADH [cytosol] + (5beta,7alpha,12alpha)-7,12-dihydroxy-3-oxocholan-24-oate [extracellular space]

242. D-Glucitol:NAD+ 2-oxidoreductase, EC 1.1.1.14
   NAD + Sorbitol ⇌ H+ + NADH + D-Fructose  (cytosol)

243. ATP:dGDP phosphotransferase, EC 2.7.4.6
   ATP + dGDP ⇌ ADP + dGTP  (cytosol)

244. oxalyl-CoA carboxy-lyase (formyl-CoA-forming), EC 4.1.1.8
   H+ + Oxalyl-CoA → CO2 + Formyl-CoA  (cytosol)

245. R03634, EC 3.2.1.22
   H2O + Stachyose → beta D-Galactose + Melitose  (cytosol)

246. Raffinose galactohydrolase, EC 3.2.1.22
   H2O + Melitose → Sucrose + Galactose  (cytosol)

247. Inorganic phosphate transporter, EC 2.A.20.-.-
   Phosphate [extracellular space] + 2 H+ [extracellular space] ⇌ 2 H+ [cytosol] + Phosphate [cytosol]

248. hydrogen:NADP+ oxidoreductase, EC 1.12.1.3
   NADP + H2 ⇌ H+ + NADPH  (cytosol)

249. diphosphate phosphohydrolase, EC 3.6.1.1
   H2O + PPi → H+ + 2 Phosphate  (cytosol)

250. ATP:UDP phosphotransferase, EC 2.7.4.6
   ATP + UDP ⇌ ADP + UTP  (cytosol)

251. UTP:alpha-D-glucose-1-phosphate uridylyltransferase, EC 2.7.7.64, 2.7.7.9
   UTP + Glucose-1-phosphate ⇌ PPi + UDP-glucose  (cytosol)

252. UDP-N-acetylglucosamine pyrophosphorylase
   UTP + N-Acetyl-D-glucosamine1-phosphate → PPi + UDP-N-acetyl-D-galactosamine  (cytosol)

253. IMP:diphosphate phospho-D-ribosyltransferase, EC 2.4.2.8
   PRPP + HYXN → H+ + PPi + IMP  (cytosol)

254. rxn02280, EC 1.11.1.11
   2 H+ + 2 Ascorbate radical → L-Ascorbate + Dehydroascorbate  (cytosol)

255. L-alanine transport via ABC system (periplasm), EC 3.6.3.22
   H2O [cytosol] + ATP [cytosol] + L-Alanine [extracellular space] → H+ [cytosol] + ADP [cytosol] + Phosphate [cytosol] + L-Alanine [cytosol]

256. alanine racemase, EC 5.1.1.10, 5.1.1.1
   L-Alanine ⇌ D-Alanine  (cytosol)

257. L-amino acid ligase (Ala-Ala)
   ATP + 2 L-Alanine → H+ + ADP + Phosphate + Ala-Ala  (cytosol)

258. UDP-N-acetylmuramoyl-L-alanyl-D-glutamyl-meso-2,6-diaminoheptanedioate:D-alanyl-D-alanine ligase(ADP-forming), EC 6.3.2.10, 6.3.2.15
   ATP + UDP-N-acetylmuramoyl-L-alanyl-D-gamma-glutamyl-meso-2-6-diaminopimelate + Ala-Ala → H+ + ADP + Phosphate + UDP-N-acetylmuramoyl-L-alanyl-D-glutamyl-6-carboxy-L-lysyl-D-alanyl- D-alanine  (cytosol)

259. ATP phosphohydrolase (polar-amino-acid-importing), EC 3.6.3.21, 7.4.2.1
   H2O [cytosol] + ATP [cytosol] + L-Glutamine [extracellular space] → H+ [cytosol] + ADP [cytosol] + Phosphate [cytosol] + L-Glutamine [cytosol]

260. Pyridoxal 5-phosphate synthase, EC 4.3.3.6
   L-Glutamine + Glyceraldehyde3-phosphate + D-Ribulose5-phosphate → H+ + 3 H2O + Phosphate + L-Glutamate + Pyridoxal phosphate  (cytosol)

261. Transport of dicarboxylates, extracellular, EC 2.A.56.-.-
   2 H+ [extracellular space] + Fumarate [extracellular space] ⇌ 2 H+ [cytosol] + Fumarate [cytosol]

262. L-asparagine transport via ABC system (periplasm), EC 3.6.3.21
   H2O [cytosol] + ATP [cytosol] + L-Asparagine [extracellular space] → H+ [cytosol] + ADP [cytosol] + Phosphate [cytosol] + L-Asparagine [cytosol]

263. 2-amino-4-hydroxy-6-hydroxymethyldihydropteridine diphosphokinase, EC 2.7.6.3
   ATP + 2-amino-6-[1-hydroxyethyl]-7-methyl-7,8-dihydropterin → 2 H+ + AMP + [1-(2-amino-7-methyl-4-oxo-7,8-dihydro-3H-pteridin-6-yl)]ethyl diphosphate  (cytosol)

264. dCMP aminohydrolase, EC 3.5.4.12
   H+ + H2O + dCMP → NH3 + dUMP  (cytosol)

265. ATP phosphohydrolase (polar-amino-acid-importing), EC 3.6.3.21
   H2O [cytosol] + ATP [cytosol] + L-Glutamate [extracellular space] → H+ [cytosol] + ADP [cytosol] + Phosphate [cytosol] + L-Glutamate [cytosol]

266. ATP phosphohydrolase (polar-amino-acid-importing), EC 3.6.3.21
   H2O [cytosol] + ATP [cytosol] + L-Aspartate [extracellular space] → H+ [cytosol] + ADP [cytosol] + Phosphate [cytosol] + L-Aspartate [cytosol]

267. 5-Dehydro-4-deoxy-D-glucarate hydro-lyase (decarboxylating), EC 4.2.1.41
   H+ + 5-Dehydro-4-deoxy-D-glucarate → CO2 + H2O + 2,5-Dioxopentanoate  (cytosol)

268. XMP:pyrophosphate phosphoribosyltransferase, EC 2.4.2.8
   PRPP + XAN → H+ + PPi + XMP  (cytosol)

269. zinc transport via ABC system, EC 3.A.1.15.-, 7.2.2.s
   H2O [cytosol] + ATP [cytosol] + Zn2+ [extracellular space] → H+ [cytosol] + ADP [cytosol] + Phosphate [cytosol] + Zn2+ [cytosol]
   Genes: MGYG000311580_16_35479_37005 or MGYG000311580_18_12189_14240 or MGYG000311580_20_37071_34858

270. Zn2+-exporting ATPase, EC 3.6.3.5, 7.2.2.j
   H2O [cytosol] + ATP [cytosol] + Zn2+ [cytosol] → H+ [cytosol] + ADP [cytosol] + Phosphate [cytosol] + Zn2+ [extracellular space]
   Genes: MGYG000311580_16_35479_37005 or MGYG000311580_18_12189_14240 or MGYG000311580_20_37071_34858

271. Cobalt-ABC transport
   H2O [cytosol] + ATP [cytosol] + Co2+ [extracellular space] → H+ [cytosol] + ADP [cytosol] + Phosphate [cytosol] + Co2+ [cytosol]
   Genes: MGYG000311580_15_10471_8747 or MGYG000311580_18_12189_14240 or MGYG000311580_20_37071_34858

272. Cobalt (Co+2) ABC transporter (periplasm)
   H2O [cytosol] + ATP [cytosol] + Co2+ [cytosol] → H+ [cytosol] + ADP [cytosol] + Phosphate [cytosol] + Co2+ [extracellular space]
   Genes: MGYG000311580_15_10471_8747 or MGYG000311580_18_12189_14240 or MGYG000311580_20_37071_34858

273. nickel transport via ABC system, EC 3.6.3.24, 7.2.2.i
   H2O [cytosol] + ATP [cytosol] + Ni2+ [extracellular space] → H+ [cytosol] + ADP [cytosol] + Phosphate [cytosol] + Ni2+ [cytosol]
   Genes: MGYG000311580_15_10471_8747 or MGYG000311580_18_12189_14240 or MGYG000311580_20_37071_34858 or MGYG000311580_24_18784_16127

274. Nickle (Ni+2) ABC transporter (periplasm)
   H2O [cytosol] + ATP [cytosol] + Ni2+ [cytosol] → H+ [cytosol] + ADP [cytosol] + Phosphate [cytosol] + Ni2+ [extracellular space]
   Genes: MGYG000311580_15_10471_8747 or MGYG000311580_18_12189_14240 or MGYG000311580_20_37071_34858 or MGYG000311580_24_18784_16127

275. calcium efflux  via ABC system, EC 3.6.3.-, 3.6.3.8, 7.2.2.h
   H2O [cytosol] + ATP [cytosol] + Ca2+ [cytosol] → H+ [cytosol] + ADP [cytosol] + Phosphate [cytosol] + Ca2+ [extracellular space]
   Genes: MGYG000311580_18_12189_14240 or MGYG000311580_24_18808_16127 or MGYG000311580_34_3015_805 or MGYG000311580_9_9444_11993

276. calcium transport via ABC system, EC 3.6.3.-
   H2O [cytosol] + ATP [cytosol] + Ca2+ [extracellular space] → H+ [cytosol] + ADP [cytosol] + Phosphate [cytosol] + Ca2+ [cytosol]
   Genes: MGYG000311580_18_12189_14240 or MGYG000311580_24_18808_16127 or MGYG000311580_34_3015_805 or MGYG000311580_9_9444_11993

277. Cadmium-translocating P-type ATPase, EC 3.6.3.3, 3.6.3.46, 3.A.3.-.-
   H2O [cytosol] + ATP [cytosol] + Cd2+ [cytosol] → H+ [cytosol] + ADP [cytosol] + Phosphate [cytosol] + Cd2+ [extracellular space]
   Genes: MGYG000311580_18_12189_14240 or MGYG000311580_20_37065_34546 or MGYG000311580_24_18784_16127

278. cadmium transport in via ABC system
   H2O [cytosol] + ATP [cytosol] + Cd2+ [extracellular space] → H+ [cytosol] + ADP [cytosol] + Phosphate [cytosol] + Cd2+ [cytosol]
   Genes: MGYG000311580_18_12189_14240 or MGYG000311580_20_37065_34546 or MGYG000311580_24_18784_16127

279. Copper-transporting ATPase, EC 3.6.3.-, 3.6.3.4, 3.A.3.-.-
   H2O [cytosol] + ATP [cytosol] + Cu2+ [cytosol] → H+ [cytosol] + ADP [cytosol] + Phosphate [cytosol] + Cu2+ [extracellular space]
   Genes: MGYG000311580_18_12402_14225 or MGYG000311580_20_37047_34849

280. Copper transport via ABC system
   H2O [cytosol] + ATP [cytosol] + Cu2+ [extracellular space] → H+ [cytosol] + ADP [cytosol] + Phosphate [cytosol] + Cu2+ [cytosol]
   Genes: MGYG000311580_18_12402_14225 or MGYG000311580_20_37047_34849

281. ATP:dephospho-CoA 3'-phosphotransferase, EC 2.7.1.24
   ATP + Dephospho-CoA → H+ + ADP + CoA  (cytosol)

282. ATP:pantetheine-4'-phosphate adenylyltransferase, EC 2.7.7.3
   ATP + Phosphopantetheine ⇌ PPi + Dephospho-CoA  (cytosol)

283. N-[(R)-4'-Phosphopantothenoyl]-L-cysteine carboxy-lyase, EC 4.1.1.36
   H+ + (R)-4'-Phosphopantothenoyl-L-cysteine → CO2 + Phosphopantetheine  (cytosol)

284. (R)-4'-Phosphopantothenate:L-cysteine ligase, EC 6.3.2.5, 6.3.2.51
   ATP + L-Cysteine + 4-phosphopantothenate → 2 H+ + AMP + PPi + (R)-4'-Phosphopantothenoyl-L-cysteine  (cytosol)

285. NAD kinase (dCTP), EC 2.7.1.23
   NAD + dCTP → H+ + NADP + dCDP  (cytosol)

286. ATP:dCDP phosphotransferase, EC 2.7.4.6
   ATP + dCDP ⇌ ADP + dCTP  (cytosol)

287. ATP phosphohydrolase (polar-amino-acid-importing), EC 3.6.3.21
   H2O [cytosol] + ATP [cytosol] + L-Cysteine [extracellular space] → H+ [cytosol] + ADP [cytosol] + Phosphate [cytosol] + L-Cysteine [cytosol]

288. L-cysteine export via ABC system (cytoplasm to periplasm)
   H2O [cytosol] + ATP [cytosol] + L-Cysteine [cytosol] → H+ [cytosol] + ADP [cytosol] + Phosphate [cytosol] + L-Cysteine [extracellular space]